Path2Models BMID000000142211: Reactions with no subsystem (part 4 of 5)
Organism: Synechocystis sp. PCC 6803
680 reactions and 487 genes.

- diphosphate(3-) + AMP + eicosapentaenoyl-CoA <-> CoA + all-cis-5,8,11,14,17-icosapentaenoate + ATP in the intracellular. MNXR62726_i (EC 6.2.1.3), encoded by MetaCyc_GJOT_454_MONOMER.
- diphosphate(3-) + AMP + α-linolenoyl-CoA <-> CoA + ATP + alpha-linolenate in the intracellular. MNXR55347_i (EC 6.2.1.3), encoded by MetaCyc_GJOT_454_MONOMER.
- caprate + CoA + ATP <-> diphosphate(3-) + AMP + decanoyl-CoA in the intracellular. MNXR1994_i (EC 6.2.1.3), encoded by MetaCyc_GJOT_454_MONOMER.
- H(+) + diphosphate(3-) + GTP <-> H(+) + guanosine 3'-diphosphate 5'-triphosphate + H2O in the intracellular. MNXR63945_i (EC 3.1.7.2), encoded by MetaCyc_GJOT_1521_MONOMER.
- ATP + messenger RNA <-> diphosphate(3-) + messenger RNA in the intracellular. MNXR62071_i (EC 2.7.7.19), encoded by MetaCyc_GJOT_1604_MONOMER or MetaCyc_GJOT_2611_MONOMER.
- H(+) + MoO2-molybdopterin cofactor + GTP <-> diphosphate(3-) + Mo(VI)-molybdopterin guanine dinucleotide in the intracellular. MNXR63860_i (EC 2.7.7.77), encoded by MetaCyc_GJOT_2531_MONOMER.
- diphosphate(3-) + AMP + a (R)-2-hydroxy straight chain 2,3,4-saturated fatty acyl CoA <-> CoA + ATP + a (R)-2-hydroxy straight chain 2,3,4-saturated fatty acid in the intracellular. MNXR64146_i (EC 6.2.1.-), no gene assigned.
- a biotinylated [BCCP monomer] + diphosphate(3-) + AMP <-> a [biotin-carboxyl-carrier protein monomer] + ATP + biotin in the intracellular. MNXR20176_i (EC 6.3.4.15), encoded by MetaCyc_GJOT_258_MONOMER.
- 2 Geranylgeranyl diphosphate <-> 2 diphosphate(3-) + all-trans-phytoene in the intracellular. geranylgeranyl-diphosphate:geranylgeranyl-diphosphate geranylgeranyltransferase (EC 2.5.1.-, 2.5.1.99), encoded by MetaCyc_GJOT_1287_MONOMER. KEGG R07916.
- 2 H(+) + 2-Methyl-4-amino-5-hydroxymethylpyrimidine diphosphate + 2-(2-carboxy-4-methylthiazol-5-yl)ethyl phosphate <-> diphosphate(3-) + CO(2) + thiamine(1+) monophosphate(2-) in the intracellular. MNXR62640_i (EC 2.5.1.3), encoded by MetaCyc_GJOT_412_MONOMER.
- H(+) + a hexanoyl-[acp] + malonyl-CoA <-> CoA + CO(2) + a 3-oxo-octanoyl-[acp] in the intracellular. MNXR63793_i (EC 2.3.1.41), encoded by MetaCyc_GJOT_745_MONOMER or MetaCyc_GJOT_1459_MONOMER or MetaCyc_GJOT_1533_MONOMER.
- CO(2) + a 3-oxo-octanoyl-[acp] + holo-[acyl-carrier protein] <-> a malonyl-[acp] + a hexanoyl-[acp] in the intracellular. MNXR37881_i (EC 2.3.1.41), no gene assigned.
- CO(2) + a 3-oxo-myristoyl-[acp] + holo-[acyl-carrier protein] <-> a dodecanoyl-[acp] + a malonyl-[acp] in the intracellular. MNXR37884_i (EC 2.3.1.41), no gene assigned.
- CoA + CO(2) + a 3-oxo-behenoyl-[acp] <-> icosanoyl-CoA(4-) + a malonyl-[acp] in the intracellular. MNXR24531_i (EC 2.3.1.41), encoded by MetaCyc_GJOT_745_MONOMER or MetaCyc_GJOT_1459_MONOMER or MetaCyc_GJOT_1533_MONOMER.
- CO(2) + a 3-oxoacyl-[acp] + holo-[acyl-carrier protein] <-> a malonyl-[acp] + acyl-[acyl-carrier protein] in the intracellular. MNXR61508_i (EC 2.3.1.41), encoded by MetaCyc_GJOT_745_MONOMER or MetaCyc_GJOT_1459_MONOMER or MetaCyc_GJOT_1533_MONOMER.
- CO(2) + an acetoacetyl-[acp] + holo-[acyl-carrier protein] <-> acetyl-[acyl-carrier protein] + a malonyl-[acp] in the intracellular. MNXR47463_i (EC 2.3.1.41), no gene assigned.
- CO(2) + a 3-oxo-dodecanoyl-[acp] + holo-[acyl-carrier protein] <-> a decanoyl-[acp] + a malonyl-[acp] in the intracellular. MNXR37883_i (EC 2.3.1.41), no gene assigned.
- H(+) + a decanoyl-[acp] + malonyl-CoA <-> CoA + CO(2) + a 3-oxo-dodecanoyl-[acp] in the intracellular. MNXR63795_i (EC 2.3.1.41), encoded by MetaCyc_GJOT_745_MONOMER or MetaCyc_GJOT_1459_MONOMER or MetaCyc_GJOT_1533_MONOMER.
- H(+) + a dodecanoyl-[acp] + malonyl-CoA <-> CoA + CO(2) + a 3-oxo-myristoyl-[acp] in the intracellular. MNXR63796_i (EC 2.3.1.41), encoded by MetaCyc_GJOT_745_MONOMER or MetaCyc_GJOT_1459_MONOMER or MetaCyc_GJOT_1533_MONOMER.
- H(+) + a butyryl-[acp] + malonyl-CoA <-> CoA + CO(2) + a 3-oxo-hexanoyl-[acp] in the intracellular. MNXR63792_i (EC 2.3.1.41), encoded by MetaCyc_GJOT_745_MONOMER or MetaCyc_GJOT_1459_MONOMER or MetaCyc_GJOT_1533_MONOMER.
- CO(2) + a 3-oxo-hexanoyl-[acp] + holo-[acyl-carrier protein] <-> a butyryl-[acp] + a malonyl-[acp] in the intracellular. MNXR37880_i (EC 2.3.1.41), no gene assigned.
- H(+) + NADH(2-) + a crotonyl-[acp] <-> a butyryl-[acp] + NAD(+) in the intracellular. MNXR23948_i (EC 1.3.1.9), encoded by MetaCyc_GJOT_466_MONOMER.
- CoA + (S)-3-methyl-2-oxovalerate + NAD(+) <-> NADH(2-) + CO(2) + 2-methylbutanoyl-CoA in the intracellular. (S)-3-methyl-2-oxopentanoate:NAD+ 2-oxidoreductase (CoA-methylbutanoylating) (EC 1.2.1.-, 1.2.1.25), encoded by MetaCyc_GJOT_2072_MONOMER. KEGG R03171.
- 2-methylbutanoyl-CoA + an [apo BCAA dehydrogenase E2 protein] N6-dihydrolipoyl-L-lysine <-> [lipoamide acyltransferase] N6-S-[2-methylbutanoyl]dihydrolipoyl-L-lysine + CoA in the intracellular. MNXR37192_i (EC 2.3.1.168), encoded by MetaCyc_GJOT_2072_MONOMER.
- (S)-3-methyl-2-oxovalerate + an [apo BCAA dehydrogenase E2 protein] N6-lipoyl-L-lysine <-> [lipoamide acyltransferase] N6-S-[2-methylbutanoyl]dihydrolipoyl-L-lysine + CO(2) in the intracellular. MNXR20554_i (EC 1.2.4.4), encoded by MetaCyc_GJOT_2072_MONOMER.
- a cis-delta19-C38:1-[acp] + a malonyl-[acp] <-> a cis-delta21-3-oxo-C40:1-[acp] + CO(2) + holo-[acyl-carrier protein] in the intracellular. MNXR64018_i (EC 2.3.1.41), no gene assigned.
- a cis-delta7-C26:1-[acp] + a malonyl-[acp] <-> a cis-delta9-3-oxo-C28:1-[acp] + CO(2) + holo-[acyl-carrier protein] in the intracellular. MNXR64033_i (EC 2.3.1.41), no gene assigned.
- H2O + a palmitoyl-[acp] <-> H(+) + palmitate + holo-[acyl-carrier protein] in the intracellular. MNXR37887_i (EC 3.1.2.14), no gene assigned.
- H2O + a stearoyl-[acp] <-> H(+) + stearate + holo-[acyl-carrier protein] in the intracellular. MNXR63775_i (EC 3.1.2.14), no gene assigned.
- a cis-Δ3-decenoyl-[acp] + a malonyl-[acp] <-> a 3-oxo-cis-Δ5-dodecenoyl-[acp] + CO(2) + holo-[acyl-carrier protein] in the intracellular. MNXR37931_i, no gene assigned.
- a 3-oxo-petroslinoyl-[acp] + CO(2) + holo-[acyl-carrier protein] <-> a Δ4-hexadecenoyl-[acp] + a malonyl-[acp] in the intracellular. MNXR37790_i, no gene assigned.
- a 3-oxo-glutaryl-[acp] methyl ester + CoA + CO(2) <-> a malonyl-[acp] + malonyl-CoA methyl ester in the intracellular. MNXR62388_i (EC 2.3.1.180), no gene assigned.
- CoA + 4-methyl-2-oxopentanoate + NAD(+) <-> NADH(2-) + CO(2) + isovaleryl-CoA in the intracellular. MNXR61624_i (EC 1.2.1.-), encoded by MetaCyc_GJOT_2072_MONOMER.
- H(+) + pyruvate + a [pyruvate dehydrogenase E2 protein] N6-lipoyl-L-lysine <-> CO(2) + a [pyruvate dehydrogenase E2 protein] N6-S-acetyldihydrolipoyl-L-lysine in the intracellular. MNXR24112_i (EC 1.2.4.1), encoded by MetaCyc_GJOT_880_MONOMER or MetaCyc_GJOT_2049_MONOMER.
- Thiamine diphosphate + a [pyruvate dehydrogenase E2 protein] N6-S-acetyldihydrolipoyl-L-lysine <-> a [pyruvate dehydrogenase E2 protein] N6-lipoyl-L-lysine + 2-Hydroxyethyl-ThPP in the intracellular. MNXR62612_i, encoded by MetaCyc_GJOT_880_MONOMER or MetaCyc_GJOT_2049_MONOMER.
- H(+) + NADH(2-) + a [pyruvate dehydrogenase E2 protein] N6-lipoyl-L-lysine <-> a [pyruvate dehydrogenase E2 protein] N6-dihydrolipoyl-L-lysine + NAD(+) in the intracellular. MNXR24110_i (EC 1.8.1.4), encoded by MetaCyc_GJOT_880_MONOMER or MetaCyc_GJOT_2049_MONOMER.
- CoA + a [pyruvate dehydrogenase E2 protein] N6-S-acetyldihydrolipoyl-L-lysine <-> a [pyruvate dehydrogenase E2 protein] N6-dihydrolipoyl-L-lysine + acetyl-CoA(4-) in the intracellular. MNXR24111_i (EC 2.3.1.12), encoded by MetaCyc_GJOT_880_MONOMER or MetaCyc_GJOT_2049_MONOMER.
- CoA + acetoacetyl-CoA <-> 2 acetyl-CoA(4-) in the intracellular. MNXR61851_i (EC 2.3.1.9), encoded by MetaCyc_GJOT_1322_MONOMER.
- H2O + 3-[(3aS,4S,5R,7aS)-5-hydroxy-7a-methyl-1-oxo-octahydro-1H-inden-4-yl]-3-oxopropanoyl-CoA <-> H(+) + 3-[(3aS,4S,5R,7aS)-5-hydroxy-7a-methyl-1-oxo-octahydro-1H-indene-4-carboxylate + acetyl-CoA(4-) in the intracellular. MNXR22346_i (EC 3.1.2.-), no gene assigned.
- CoA + 3,22-dioxochol-4-en-24-oyl-CoA <-> acetyl-CoA(4-) + 3-oxo-23,24-bisnorchol-4-en-22-oyl-CoA in the intracellular. MNXR22325_i (EC 2.3.1.16), encoded by MetaCyc_GJOT_1322_MONOMER.
- H(+) + NADH(2-) + a trans tetradec-2-enoyl-[acp] <-> a myristoyl-[acp] + NAD(+) in the intracellular. MNXR23953_i (EC 1.3.1.9), encoded by MetaCyc_GJOT_466_MONOMER.
- H(+) + NADH(2-) + a trans-octadec-2-enoyl-[acp] <-> a stearoyl-[acp] + NAD(+) in the intracellular. MNXR23934_i (EC 1.3.1.9), encoded by MetaCyc_GJOT_466_MONOMER.
- H(+) + NADH(2-) + a trans hex-2-enoyl-[acp] <-> a hexanoyl-[acp] + NAD(+) in the intracellular. MNXR23949_i (EC 1.3.1.9), no gene assigned.
- H(+) + NADH(2-) + a trans dodec-2-enoyl-[acp] <-> a dodecanoyl-[acp] + NAD(+) in the intracellular. MNXR23952_i (EC 1.3.1.9), no gene assigned.
- H(+) + NADH(2-) + a trans-Δ2-decenoyl-[acp] <-> a decanoyl-[acp] + NAD(+) in the intracellular. MNXR23951_i (EC 1.3.1.9), no gene assigned.
- H(+) + NADH(2-) + a trans hexadecenoyl-[acp] <-> a palmitoyl-[acp] + NAD(+) in the intracellular. MNXR23954_i (EC 1.3.1.9), no gene assigned.
- H(+) + NADH(2-) + a trans-2-enoyl-[acyl-carrier protein] <-> NAD(+) + acyl-[acyl-carrier protein] in the intracellular. acyl-[acyl-carrier-protein]:NAD+ oxidoreductase (EC 1.3.1.9), encoded by MetaCyc_GJOT_466_MONOMER. KEGG R01403.
- acyl-[acyl-carrier protein] + a reduced flavodoxin + dioxygen <-> a 7-hydroxy-long-chain acyl-[acp]: + an oxidized flavodoxin + H2O in the intracellular. RXN-13835, no gene assigned.
- a 7-hydroxy-long-chain acyl-[acp]: + a reduced flavodoxin + dioxygen <-> a 7,8-dihydroxy-long-chain acyl-[acp]: + an oxidized flavodoxin + H2O in the intracellular. RXN-13836, no gene assigned.
- H(+) + NADH(2-) + a trans oct-2-enoyl-[acp] <-> an octanoyl-[acp] + NAD(+) in the intracellular. MNXR23950_i (EC 1.3.1.9), no gene assigned.
- H(+) + NADH(2-) + lipoamide <-> (R)-dihydrolipoamide + NAD(+) in the intracellular. Dihydrolipoamide:NAD+ oxidoreductase (EC 1.8.1.4), encoded by MetaCyc_GJOT_180_MONOMER. KEGG R01698.
- H(+) + NADH(2-) + a [lipoyl-carrier protein] N6-lipoyl-L-lysine <-> a [lipoyl-carrier protein] N6-dihydrolipoyl-L-lysine + NAD(+) in the intracellular. MNXR61473_i (EC 1.8.1.4), encoded by MetaCyc_GJOT_180_MONOMER.
- H(+) + NADH(2-) + an [apo BCAA dehydrogenase E2 protein] N6-lipoyl-L-lysine <-> an [apo BCAA dehydrogenase E2 protein] N6-dihydrolipoyl-L-lysine + NAD(+) in the intracellular. MNXR22918_i (EC 1.8.1.4), encoded by MetaCyc_GJOT_2072_MONOMER.
- H(+) + NADH(2-) + 17alpha-hydroxypregn-5-ene-3,20-dione <-> 17alpha-hydroxypregnenolone + NAD(+) in the intracellular. MNXR11285_i (EC 1.1.1.145), encoded by MetaCyc_GJOT_1984_MONOMER.
- H(+) + NADH(2-) + 3-oxo-24-ethyl-cholest-5-ene <-> sitosterol + NAD(+) in the intracellular. MNXR22367_i (EC 1.1.1.145), encoded by MetaCyc_GJOT_1984_MONOMER.
- H(+) + NADH(2-) + cholest-5-en-3-one <-> cholesterol + NAD(+) in the intracellular. MNXR22309_i (EC 1.1.1.145), encoded by MetaCyc_GJOT_1984_MONOMER.
- H(+) + NADH(2-) + a 3-oxo-δ5-steroid <-> a 3β-hydroxy-δ5-steroid + NAD(+) in the intracellular. MNXR19173_i (EC 1.1.1.145), encoded by MetaCyc_GJOT_1984_MONOMER.
- H(+) + NADH(2-) + pregn-5-ene-3,20-dione <-> pregnenolone + NAD(+) in the intracellular. MNXR24684_i (EC 1.1.1.145), encoded by MetaCyc_GJOT_1984_MONOMER.
- H(+) + NADH(2-) + 3-dehydrocholate <-> isocholate + NAD(+) in the intracellular. MNXR21503_i, encoded by MetaCyc_GJOT_1984_MONOMER.
- H(+) + NADH(2-) + ketone <-> a secondary alcohol + NAD(+) in the intracellular. Secondary_alcohol:NAD+ oxidoreductase (EC 1.1.1.1, 1.1.1.-), encoded by MetaCyc_GJOT_1851_MONOMER or MetaCyc_GJOT_3191_MONOMER. KEGG R00624.
- H(+) + NADH(2-) + 2-methylacetoacetyl-CoA(4-) <-> 2-methyl-3-hydroxybutyryl-CoA + NAD(+) in the intracellular. MNXR61443_i (EC 1.1.1.178), encoded by MetaCyc_GJOT_1323_MONOMER.
- H2O + 2-methylbut-2-enoyl-CoA <-> 2-methyl-3-hydroxybutyryl-CoA in the intracellular. MNXR64201_i (EC 4.2.1.17), encoded by MetaCyc_GJOT_971_MONOMER.
- 2 H2O + zeaxanthin + 2 NAD(+) <-> 2 H(+) + 2 NADH(2-) + 2 dioxygen + all-trans-beta-carotene in the intracellular. beta-carotene,NADH:oxygen oxidoreductase (3,3'-hydroxylating) (EC 1.14.13.129), encoded by MetaCyc_GJOT_903_MONOMER. KEGG R09747.
- H(+) + NADH(2-) + 3-methoxy-4-hydroxyphenylglycolaldehyde <-> 3-methoxy-4-hydroxyphenylglycol + NAD(+) in the intracellular. MNXR21100_i (EC 1.1.1.1), encoded by MetaCyc_GJOT_1851_MONOMER.
- H(+) + NADH(2-) + 3-methylthiopropanal <-> 3-methylthiopropanol + NAD(+) in the intracellular. MNXR22914_i (EC 1.1.1.1), encoded by MetaCyc_GJOT_1851_MONOMER.
- H(+) + NADH(2-) + 5-chloroprotocatechuate <-> NAD(+) + 3-chlorobenzoate-cis-4,5-diol in the intracellular. MNXR20881_i, no gene assigned.
- AH2 + dioxygen + 3-chlorobenzoate <-> an oxidized electron acceptor + 3-chlorobenzoate-cis-4,5-diol in the intracellular. MNXR62161_i (EC 1.14.12.-), no gene assigned.
- AH2 + 1'-hydroxy-γ-carotene <-> rhodopin + an oxidized electron acceptor in the intracellular. MNXR62188_i, encoded by MetaCyc_GJOT_2011_MONOMER.
- AH2 + lycopene <-> an oxidized electron acceptor + neurosporene in the intracellular. MNXR62596_i (EC 1.3.99.-), encoded by MetaCyc_GJOT_2644_MONOMER.
- AH2 + beta-zeacarotene + dioxygen <-> hydroxy-β-zeacarotene + H2O + an oxidized electron acceptor in the intracellular. MNXR63436_i (EC 1.14.99.-), encoded by MetaCyc_GJOT_903_MONOMER.
- phytol + NAD(+) <-> phytenal: C20H38O + NADH(2-) + H(+) in the intracellular. RXN66-478, encoded by MetaCyc_GJOT_1851_MONOMER.
- H(+) + 2-iminoacetate + hydrogen peroxide <-> glycine + dioxygen in the intracellular. MNXR22261_i (EC 1.4.3.19), encoded by MetaCyc_GJOT_2430_MONOMER.
- H2O + an oxidized electron-transfer flavoprotein + sarcosine <-> a reduced electron-transfer flavoprotein + glycine + formaldehyde in the intracellular. MNXR24757_i (EC 1.5.8.3), no gene assigned.
- crotonoyl-CoA(4-) + a reduced electron-transfer flavoprotein <-> an oxidized electron-transfer flavoprotein + butanoyl-CoA in the intracellular. MNXR20180_i (EC 1.3.8.1), no gene assigned.
- an oxidized electron-transfer flavoprotein + 2-methylbutanoyl-CoA <-> a reduced electron-transfer flavoprotein + 2-methylbut-2-enoyl-CoA in the intracellular. MNXR36760_i (EC 1.3.8.5), no gene assigned.
- acetoacetate + butanoyl-CoA <-> butyrate + acetoacetyl-CoA in the intracellular. MNXR61623_i (EC 2.8.3.9), no gene assigned.
- 2 H2O + formaldehyde <-> methanol + hydrogen peroxide in the intracellular. methanol:hydrogen-peroxide oxidoreductase (EC 1.11.1.21, 1.11.1.6, 1.11.1.7), encoded by SYNGTS_1399. KEGG R00602.
- H(+) + methanol + indole-3-acetate <-> methyl indole-3-acetate + H2O in the intracellular. MNXR21002_i (EC 3.1.1.1), encoded by MetaCyc_GJOT_651_MONOMER.
- H(+) + methanol + salicylate <-> methyl salicylate + H2O in the intracellular. MNXR24752_i (EC 3.1.1.1), encoded by MetaCyc_GJOT_651_MONOMER.
- H2O + methyl (-)-jasmonate <-> H(+) + methanol + jasmonate in the intracellular. MNXR62209_i (EC 3.1.1.1), encoded by MetaCyc_GJOT_651_MONOMER.
- (6R)-5,10-methylenetetrahydrofolate + H2O <-> formaldehyde + (6S)-5,6,7,8-tetrahydrofolate in the intracellular. R09093, no gene assigned. KEGG R09093.
- (6S)-5,6,7,8-tetrahydrofolate + N-formylmethionyl-tRNA(fMet) <-> 10-formyltetrahydrofolate(2-) + L-methionyl-tRNA(fMet) in the intracellular. MNXR62026_i (EC 2.1.2.9), encoded by MetaCyc_GJOT_2379_MONOMER.
- H2O + dioxygen + an alkylamine <-> H(+) + NH4(+) + hydrogen peroxide + aldehyde in the intracellular. RCH2NH2:oxygen oxidoreductase(deaminating)(flavin-containing) (EC 1.4.3.10, 1.4.3.12, 1.4.3.21, 1.4.3.22, 1.4.3.4, 1.4.3.5, 1.4.3.8), encoded by MetaCyc_GJOT_2211_MONOMER. KEGG R01853, R06133.
- 4 H(+) + H2O + 4 porphobilinogen(1-) <-> 4 H(+) + 4 NH4(+) + hydroxymethylbilane in the intracellular. MNXR37222_i (EC 2.5.1.61), encoded by MetaCyc_GJOT_1143_MONOMER.
- H2O + uroporphyrinogen III(8-) <-> hydroxymethylbilane in the intracellular. MNXR32575_i (EC 4.2.1.75), encoded by MetaCyc_GJOT_2130_MONOMER.
- H(+) + NH4(+) <-> NH4(+) in the intracellular. MNXR24226_i, no gene assigned.
- nitroethane + dioxygen <-> nitrite + acetaldehyde + MNXM9214_i in the intracellular. MNXR19333_i (EC 1.13.12.16), encoded by MetaCyc_GJOT_3616_MONOMER.
- H2O + cobalt-precorrin-5A <-> H(+) + cobalt-precorrin-5B + acetaldehyde in the intracellular. MNXR9226_i (EC 3.7.1.12), encoded by MetaCyc_GJOT_306_MONOMER.
- 2 H(+) + S-adenosyl-L-homocysteine + cobalt-precorrin-6A <-> S-adenosyl-L-methionine + cobalt-precorrin-5B in the intracellular. MNXR9218_i (EC 2.1.1.195), encoded by MetaCyc_GJOT_898_MONOMER.
- S-adenosyl-L-homocysteine + N7-methylguanine46 in tRNA <-> guanine46 in tRNA + S-adenosyl-L-methionine in the intracellular. MNXR24845_i (EC 2.1.1.33), encoded by MetaCyc_GJOT_620_MONOMER.
- H(+) + plastoquinol-9 + S-adenosyl-L-homocysteine <-> S-adenosyl-L-methionine + 2-methyl-6-solanyl-1,4-benzoquinol in the intracellular. MNXR22520_i (EC 2.1.1.-), encoded by MetaCyc_GJOT_1940_MONOMER.
- H2O + 2-methyl-6-solanyl-1,4-benzoquinol <-> 5 H(+) + nonaprenyl-4-hydroxybenzoate in the intracellular. MNXR37623_i, no gene assigned.
- H(+) + 2 S-adenosyl-L-homocysteine + precorrin-2(7-) <-> 2 S-adenosyl-L-methionine + uroporphyrinogen III(8-) in the intracellular. MNXR5286_i (EC 2.1.1.107), encoded by MetaCyc_GJOT_2473_MONOMER.
- H(+) + S-adenosyl-L-homocysteine + (24R)-24-methylcycloart-25-en-3beta-ol <-> cycloartenol + S-adenosyl-L-methionine in the intracellular. S-adenosyl-L-methionine:cycloartenol 24-C-methyltransferase (EC 2.1.1.142), encoded by MetaCyc_GJOT_1940_MONOMER. KEGG R05760.
- H(+) + DNA-6-Methyl-Amino-Purines + S-adenosyl-L-homocysteine <-> DNA-Adenines + S-adenosyl-L-methionine in the intracellular. R02961 (EC 2.1.1.72), encoded by MetaCyc_GJOT_3104_MONOMER. KEGG R02961.
- H(+) + S-adenosyl-L-homocysteine + a DNA-N4-methylcytosine <-> DNA-Cytosines + S-adenosyl-L-methionine in the intracellular. MNXR61481_i (EC 2.1.1.113), encoded by MetaCyc_GJOT_3104_MONOMER.
- nitrite + ferricytochrome <-> nitrate + ferrocytochrome in the intracellular. MNXR62049_i (EC 1.9.6.1), encoded by MetaCyc_GJOT_924_MONOMER.
- dioxygen + 3,3'-dimethoxystilbene-4,4'-diol <-> 2 vanillin in the intracellular. 1,2-bis(4-hydroxy-3-methoxyphenyl)ethylene:oxygen oxidoreductase (alpha-beta-bond-cleaving) (EC 1.13.11.43), encoded by MetaCyc_GJOT_1877_MONOMER. KEGG R00043.
- H(+) + 6-chloro-2-hydroxy-4-carboxymuconate-6-semialdehyde <-> dioxygen + 5-chloroprotocatechuate in the intracellular. MNXR20883_i (EC 1.13.11.8), no gene assigned.
- pyruvate + 2-Hydroxyethyl-ThPP <-> H(+) + 2-acetyllactate + Thiamine diphosphate in the intracellular. 2-Acetolactate pyruvate-lyase (carboxylating) (EC 2.2.1.6), encoded by SYNGTS_1401 or SYNGTS_1408 or SYNGTS_2312. KEGG R03050, R04672.
- H(+) + AMP + Thiamine diphosphate <-> ATP + thiamine(1+) in the intracellular. MNXR57101_i (EC 2.7.6.2), no gene assigned.
- H2O + thiamine(1+) monophosphate(2-) <-> thiamine(1+) + phosphate in the intracellular. MNXR5047_i (EC 3.1.3.2), encoded by MetaCyc_GJOT_916_MONOMER or MetaCyc_GJOT_3179_MONOMER.
- H(+) + a 1,2-diacylglycerol-3-phosphate + CTP(3-) <-> diphosphate(3-) + a CDP-2,3,4-saturated-diacylglycerol in the intracellular. MNXR63932_i (EC 2.7.7.41), encoded by MetaCyc_GJOT_1026_MONOMER.
- H(+) + 2 phosphate <-> diphosphate(3-) + H2O in the intracellular. diphosphate phosphohydrolase (EC 3.6.1.1), encoded by MetaCyc_GJOT_1880_MONOMER. KEGG R00004.
- H2O + oxaloacetate + propanoyl-CoA <-> H(+) + CoA + (2S,3S)-2-methylcitrate(3-) in the intracellular. MNXR61478_i (EC 2.3.3.5), encoded by MetaCyc_GJOT_2338_MONOMER.
- sn-glycerol 1-phosphate(2-) + a diacylglycerol prolipoprotein <-> a prolipoprotein + sn-glycerol 3-phosphate(2-) in the intracellular. MNXR63856_i, encoded by MetaCyc_GJOT_288_MONOMER.
- a prolipoprotein + H2O <-> a cleaved lipoprotein signal peptide + lipoprotein in the intracellular. MNXR61799_i (EC 3.4.23.36), encoded by MetaCyc_GJOT_1018_MONOMER.
- 2 H(+) + 2 a reduced cytochrome c-553 + pyruvate <-> 2 an oxidized cytochrome c-553 + (R)-lactate in the intracellular. MNXR61446_i (EC 1.1.2.5), encoded by MetaCyc_GJOT_3044_MONOMER.
- a 5,10-methylene-tetrahydrofolate + ATP + L-glutamate <-> a 5,10-methylene-tetrahydrofolate + ADP + phosphate in the intracellular. MNXR37935_i (EC 6.3.2.17), encoded by MetaCyc_GJOT_1339_MONOMER.
- ATP + an N10-formyl-tetrahydrofolate + L-glutamate <-> ADP + an N10-formyl-tetrahydrofolate + phosphate in the intracellular. MNXR37110_i (EC 6.3.2.17), encoded by MetaCyc_GJOT_1339_MONOMER.
- 5,10-methenyl-tetrahydropteroyl-[γ-Glu](n) + H2O <-> an N10-formyl-tetrahydrofolate in the intracellular. MNXR22733_i (EC 3.5.4.9), encoded by MetaCyc_GJOT_2208_MONOMER.
- a tetrahydrofolate-glutamate + ATP + L-glutamate <-> a tetrahydrofolate-glutamate + ADP + phosphate in the intracellular. MNXR37108_i (EC 6.3.2.17), encoded by MetaCyc_GJOT_1339_MONOMER.
- glutathione + RX <-> HX + a glutathione-toxin conjugate in the intracellular. MNXR20437_i (EC 2.5.1.18), encoded by MetaCyc_GJOT_1288_MONOMER or MetaCyc_GJOT_2350_MONOMER or MetaCyc_GJOT_3134_MONOMER.
- H(+) + 2,4-dinitrophenyl-S-glutathione + Cl(-) <-> 1-chloro-2,4-dinitrobenzene + glutathione in the intracellular. MNXR61974_i (EC 2.5.1.18), encoded by MetaCyc_GJOT_1288_MONOMER or MetaCyc_GJOT_2350_MONOMER or MetaCyc_GJOT_3134_MONOMER.
- H(+) + (S)-lactate + GTP <-> H(+) + (2S)-2-phospholactate + GDP(2-) in the intracellular. MNXR54908_i, no gene assigned.
- H(+) + CoA + itaconate(2-) + GTP <-> itaconyl-CoA(5-) + GDP(2-) + phosphate in the intracellular. Itaconate:CoA ligase (GDP-forming) (EC 6.2.1.4), encoded by MetaCyc_GJOT_1828_MONOMER. KEGG R02405.
- H(+) + CoA + succinate(2-) + GTP <-> GDP(2-) + phosphate + succinyl-CoA in the intracellular. MNXR64188_i (EC 6.2.1.4), encoded by MetaCyc_GJOT_373_MONOMER or MetaCyc_GJOT_1828_MONOMER.
- ADP + phosphate + succinyl-CoA <-> CoA + succinate(2-) + ATP in the intracellular. MNXR64187_i (EC 6.2.1.5), encoded by MetaCyc_GJOT_373_MONOMER or MetaCyc_GJOT_1828_MONOMER.
- H(+) + alpha-D-glucose 6-phosphate(2-) + GDP-D-glucose <-> H(+) + GDP(2-) + alpha,alpha-trehalose 6-phosphate(2-) in the intracellular. MNXR61575_i (EC 2.4.1.36), encoded by MetaCyc_GJOT_1800_MONOMER.
- H2O + dGDP + an oxidized NrdH glutaredoxin-like protein <-> GDP(2-) + a reduced NrdH glutaredoxin-like protein in the intracellular. MNXR63988_i (EC 1.17.4.-), no gene assigned.
- CDP + an oxidized NrdH glutaredoxin-like protein <-> H2O + dCDP + a reduced NrdH glutaredoxin-like protein in the intracellular. MNXR62119_i (EC 1.17.4.-), no gene assigned.
- UDP + a reduced NrdH glutaredoxin-like protein <-> H2O + dUDP + an oxidized NrdH glutaredoxin-like protein in the intracellular. MNXR63986_i (EC 1.17.4.-), no gene assigned.
- H2O + dADP + an oxidized NrdH glutaredoxin-like protein <-> ADP + a reduced NrdH glutaredoxin-like protein in the intracellular. MNXR63987_i (EC 1.17.4.-), no gene assigned.
- H(+) + a dolichyl phosphate + GDP-alpha-D-mannose <-> GDP(2-) + a dolichyl β-D-mannosyl phosphate in the intracellular. MNXR61591_i (EC 2.4.1.83), encoded by MetaCyc_GJOT_1879_MONOMER or MetaCyc_GJOT_2067_MONOMER.
- H(+) + guanosine 3',5'-bis(diphosphate) + AMP <-> ATP + GDP(2-) in the intracellular. MNXR55552_i (EC 2.7.6.5), encoded by MetaCyc_GJOT_1521_MONOMER.
- H(+) + alpha,alpha-trehalose 6-phosphate(2-) + ADP <-> alpha-D-glucose 6-phosphate(2-) + ADP-D-glucose in the intracellular. MNXR22870_i (EC 2.4.1.-), encoded by MetaCyc_GJOT_1800_MONOMER.
- ADP + alpha-D-glucose <-> ADP-D-glucose + alpha-D-glucose in the intracellular. MNXR61972_i (EC 2.4.1.21), encoded by MetaCyc_GJOT_46_MONOMER or MetaCyc_GJOT_2084_MONOMER.
- alpha-D-glucose <-> starch in the intracellular. MNXR63373_i (EC 2.4.1.18), encoded by MetaCyc_GJOT_2140_MONOMER.
- alpha-D-glucose <-> glycogen in the intracellular. MNXR61970_i (EC 2.4.1.18), encoded by MetaCyc_GJOT_2140_MONOMER.
- glycogen <-> a glucosylated glycogenin in the intracellular. MNXR22897_i (EC 2.4.1.18), encoded by MetaCyc_GJOT_2140_MONOMER.
- alpha-maltotetraose + alpha-D-glucose 1-phosphate(2-) <-> glycogen + phosphate in the intracellular. MNXR37145_i (EC 2.4.1.1), encoded by MetaCyc_GJOT_987_MONOMER or MetaCyc_GJOT_1024_MONOMER.
- limit dextrin + alpha-D-glucose 1-phosphate(2-) <-> glycogen + phosphate in the intracellular. MNXR61973_i (EC 2.4.1.1), encoded by MetaCyc_GJOT_987_MONOMER or MetaCyc_GJOT_1024_MONOMER.
- H2O + alpha-maltotriose <-> beta-maltose + alpha-D-glucose in the intracellular. MNXR39720_i (EC 3.2.1.20), encoded by MetaCyc_GJOT_1248_MONOMER.
- linear maltodextrin + alpha-D-glucose <-> linear maltodextrin + beta-maltose in the intracellular. MNXR62566_i (EC 2.4.1.25), encoded by MetaCyc_GJOT_225_MONOMER.
- linear maltodextrin + phosphate <-> linear maltodextrin + alpha-D-glucose 1-phosphate(2-) in the intracellular. 1,4-alpha-D-Glucan:orthophosphate alpha-D-glucosyltransferase (EC 2.4.1.1), encoded by MetaCyc_GJOT_987_MONOMER or MetaCyc_GJOT_1024_MONOMER. KEGG R01821, R06050.
- beta-D-glucose 1-phosphate(2-) <-> alpha-D-glucose 1-phosphate(2-) in the intracellular. MNXR37313_i, no gene assigned.
- phosphate + alpha-D-glucose <-> alpha-D-glucose 1-phosphate(2-) + alpha-D-glucose in the intracellular. MNXR63885_i (EC 2.4.1.1), encoded by MetaCyc_GJOT_987_MONOMER or MetaCyc_GJOT_1024_MONOMER.
- a long-linear glucan + alpha-D-glucose <-> a short glucan in the intracellular. MNXR22483_i (EC 2.4.1.25), encoded by MetaCyc_GJOT_225_MONOMER.
- a linear malto-oligosaccharide + phosphate <-> a linear malto-oligosaccharide + alpha-D-glucose 1-phosphate(2-) in the intracellular. MNXR37560_i (EC 2.4.1.1), encoded by MetaCyc_GJOT_987_MONOMER or MetaCyc_GJOT_1024_MONOMER.
- H2O + alpha-D-glucose 1-phosphate(2-) <-> D-glucopyranose + phosphate in the intracellular. D-Glucose-1-phosphate phosphohydrolase (EC 3.1.3.10), no gene assigned. KEGG R00304.
- alpha-maltotriose + glucan <-> D-glucopyranose + glucan in the intracellular. MNXR62592_i (EC 2.4.1.25), encoded by MetaCyc_GJOT_225_MONOMER.
- alpha-maltotriose + alpha-D-glucose 1-phosphate(2-) <-> alpha-maltotetraose + phosphate in the intracellular. MNXR39737_i (EC 2.4.1.1), encoded by MetaCyc_GJOT_987_MONOMER or MetaCyc_GJOT_1024_MONOMER.
- H2O + limit dextrin <-> alpha-maltotetraose + a debranched limit dextrin in the intracellular. MNXR63884_i (EC 3.2.1.33), encoded by MetaCyc_GJOT_121_MONOMER.
- beta-D-glucose + a debranched limit dextrin <-> a limit dextrin with short branches + H2O in the intracellular. MNXR19762_i (EC 3.2.1.33), no gene assigned.
- limit dextrin <-> a limit dextrin with short branches in the intracellular. MNXR63669_i (EC 2.4.1.25), encoded by MetaCyc_GJOT_225_MONOMER.
- alpha-D-glucose 1-phosphate(2-) <-> a debranched limit dextrin + phosphate in the intracellular. MNXR37839_i (EC 2.4.1.1), encoded by MetaCyc_GJOT_987_MONOMER or MetaCyc_GJOT_1024_MONOMER.
- beta-D-glucose + alpha-maltotetraose <-> alpha-maltotriose + beta-maltose in the intracellular. MNXR39730_i (EC 2.4.1.25), encoded by MetaCyc_GJOT_225_MONOMER.
- beta-D-glucose + alpha-maltoheptaose <-> alpha-maltohexaose + beta-maltose in the intracellular. MNXR39733_i, encoded by MetaCyc_GJOT_225_MONOMER.
- a long-linear glucan + phosphate <-> a long-linear glucan + alpha-D-glucose 1-phosphate(2-) in the intracellular. MNXR37629_i (EC 2.4.1.1), encoded by MetaCyc_GJOT_987_MONOMER or MetaCyc_GJOT_1024_MONOMER.